One subsystem of ATLASmodel_new (apachecolab/GEM-Generation-Pipeline), a genome-scale metabolic model of an organism or community that the file does not name: 29 reactions.
The model file names no subsystems; reactions are grouped by the subsystem or pathway that their identifiers have in BiGG, VMH, KEGG or MetaCyc, so a group may be only a fragment of its pathway.

- NADPH + H+ + Acetone ⇌ NADP+|NADP|Nicotinamideadenine dinucleotide phosphate|beta-Nicotinamideadenine dinucleotide phosphate|TPN|Triphosphopyridinenucleotide| + Propan-2-ol. R1164, no gene assigned. KEGG R01550.
- NADH|DPNH|Reducednicotinamide adenine dinucleotide| + H+ + Acetone ⇌ NAD+|NAD|Nicotinamideadenine dinucleotide|DPN|Diphosphopyridinenucleotide|Nadide| + Propan-2-ol. R377, no gene assigned. KEGG R10703.
- NADH|DPNH|Reducednicotinamide adenine dinucleotide| + Oxygen + H+ + Propane ⇌ H2O + NAD+|NAD|Nicotinamideadenine dinucleotide|DPN|Diphosphopyridinenucleotide|Nadide| + Propan-2-ol. R16218, no gene assigned. KEGG R10702.
- NADH|DPNH|Reducednicotinamide adenine dinucleotide| + H+ + Hydroxyacetone ⇌ NAD+|NAD|Nicotinamideadenine dinucleotide|DPN|Diphosphopyridinenucleotide|Nadide| + Propane-1,2-diol. R254, no gene assigned. KEGG R10717.
- NADH|DPNH|Reducednicotinamide adenine dinucleotide| + H+ + (S)-Lactaldehyde ⇌ NAD+|NAD|Nicotinamideadenine dinucleotide|DPN|Diphosphopyridinenucleotide|Nadide| + Propane-1,2-diol. R255, no gene assigned. KEGG R02257.
- NADH|DPNH|Reducednicotinamide adenine dinucleotide| + H+ + Methylglyoxal ⇌ NAD+|NAD|Nicotinamideadenine dinucleotide|DPN|Diphosphopyridinenucleotide|Nadide| + (S)-Lactaldehyde. R306, no gene assigned. KEGG R10715.
- NADH|DPNH|Reducednicotinamide adenine dinucleotide| + H+ + Propanal ⇌ NAD+|NAD|Nicotinamideadenine dinucleotide|DPN|Diphosphopyridinenucleotide|Nadide| + Propane-1-ol. R473, no gene assigned. KEGG R02377.
- NADH|DPNH|Reducednicotinamide adenine dinucleotide| + H+ + 2-Oxobutanoate ⇌ NAD+|NAD|Nicotinamideadenine dinucleotide|DPN|Diphosphopyridinenucleotide|Nadide| + 2-Hydroxybutanoic acid. R474, no gene assigned. KEGG R01000.
- NADH|DPNH|Reducednicotinamide adenine dinucleotide| + H+ + Methylglyoxal ⇌ NAD+|NAD|Nicotinamideadenine dinucleotide|DPN|Diphosphopyridinenucleotide|Nadide| + Hydroxyacetone. R502, no gene assigned. KEGG R10718.
- NAD+|NAD|Nicotinamideadenine dinucleotide|DPN|Diphosphopyridinenucleotide|Nadide| + CoA|CoenzymeA|CoA-SH| + 2-Methyl-3-oxopropanoate ⇌ NADH|DPNH|Reducednicotinamide adenine dinucleotide| + H+ + (S)-Methylmalonyl-CoA. R2952, no gene assigned. KEGG R03381.
- NAD+|NAD|Nicotinamideadenine dinucleotide|DPN|Diphosphopyridinenucleotide|Nadide| + Lactaldehyde ⇌ NADH|DPNH|Reducednicotinamide adenine dinucleotide| + H+ + Methylglyoxal. R137436, no gene assigned. KEGG R02531.
- NADPH + H+ + Methylglyoxal ⇌ NADP+|NADP|Nicotinamideadenine dinucleotide phosphate|beta-Nicotinamideadenine dinucleotide phosphate|TPN|Triphosphopyridinenucleotide| + Hydroxyacetone. R1272, no gene assigned. KEGG R02528.
- NADPH + H+ + 3-Oxopropionyl-CoA ⇌ NADP+|NADP|Nicotinamideadenine dinucleotide phosphate|beta-Nicotinamideadenine dinucleotide phosphate|TPN|Triphosphopyridinenucleotide| + 3-Hydroxypropionyl-CoA. R1317, no gene assigned. KEGG R04919.
- H2O + NADP+|NADP|Nicotinamideadenine dinucleotide phosphate|beta-Nicotinamideadenine dinucleotide phosphate|TPN|Triphosphopyridinenucleotide| + 3-Oxopropionyl-CoA ⇌ NADPH + H+ + Malonyl-CoA. R2094, no gene assigned. KEGG R00744.
- NADPH + H+ + Malonyl-CoA ⇌ NADP+|NADP|Nicotinamideadenine dinucleotide phosphate|beta-Nicotinamideadenine dinucleotide phosphate|TPN|Triphosphopyridinenucleotide| + CoA|CoenzymeA|CoA-SH| + 3-Oxopropanoate. R3053, no gene assigned. KEGG R00740.
- Orthophosphate + Propanoyl-CoA ⇌ CoA|CoenzymeA|CoA-SH| + Propanoyl phosphate. R27684, no gene assigned. KEGG R00921.
- CoA|CoenzymeA|CoA-SH| + Propionyladenylate ⇌ AMP + Propanoyl-CoA. R27697, no gene assigned. KEGG R00926.
- (S)-Methylmalonyl-CoA ⇌ CO2 + Propanoyl-CoA. R1618, no gene assigned. KEGG R00923.
- Propanoyl-CoA + (S)-Lactate ⇌ Propanoate + Lactoyl-CoA. R118433, no gene assigned. KEGG R01449.
- ATP + Propanoate ⇌ ADP + Propanoyl phosphate. R60047, no gene assigned. KEGG R01353.
- H2O + Propenoyl-CoA ⇌ Lactoyl-CoA. R132380, no gene assigned. KEGG R02963.
- CoA|CoenzymeA|CoA-SH| + Methylmalonate ⇌ H2O + (S)-Methylmalonyl-CoA. R127299, no gene assigned. KEGG R02764.
- Glycerone phosphate ⇌ Orthophosphate + Methylglyoxal. R133074, no gene assigned. KEGG R01016.
- Propane-1,2-diol ⇌ H2O + Propanal. R132571, no gene assigned. KEGG R02376.
- Acetyl-CoA|Acetylcoenzyme A| + Acetoacetate ⇌ Acetate + Acetoacetyl-CoA. R117708, no gene assigned. KEGG R01359.
- H2O + Methyl acetate ⇌ Acetate + Methanol. R126644, no gene assigned. KEGG R10705.
- H2O + (Z)-But-2-ene-1,2,3-tricarboxylate ⇌ 2-Methylcitrate. R132216, no gene assigned. KEGG R04424.
- H2O + (Z)-But-2-ene-1,2,3-tricarboxylate ⇌ (2S,3R)-3-Hydroxybutane-1,2,3-tricarboxylate. R132253, no gene assigned. KEGG R04425.
- (2S,3R)-3-Hydroxybutane-1,2,3-tricarboxylate ⇌ Pyruvate + Succinate. R132155, no gene assigned. KEGG R00409.

Subsystem: Propanoate metabolism